One subsystem of AGORA2 Klebsiella pneumoniae UHKPC40, a genome-scale metabolic model of Klebsiella pneumoniae UHKPC40, version 2.01: 23 reactions and 30 genes.
Reactions are grouped by the subsystem they have in other AGORA2 strains.

1. 2-oxodipate:lipoamide 2-oxidoreductase(decarboxylating and acceptor-succinylating)
   2-oxoadipate(2-) + CoA + NAD+ => CO2 + glutaryl-CoA(5-) + NADH  (cytoplasm)
   Genes: WP_004151782.1

2. Lysine biosynthesis AAA pathway 2/AcetylCoA to Lysine
   N2-Acetyl-L-aminoadipyl-delta-phosphate + NADPH => N2-Acetyl-L-aminoadipate semialdehyde + NADP+ + phosphate  (cytoplasm)
   Genes: HK46_RS15160 or WP_002905425.1 or HK46_RS20365 or WP_002920570.1 or WP_002913227.1

3. N2-(D-1-carboxylethyl)-L-lysine:NADP+ oxidoreductase (L-lysine-forming)
   H2O + Lysopine + NADP+ <=> H+ + L-lysine + NADPH + Pyruvate  (cytoplasm)
   Genes: WP_002890227.1 or HK46_RS21975

4. L-Lysine:NAD+ 6-oxidoreductase (deaminating)
   H2O + L-lysine + NAD+ <=> L-allysine + H+ + NADH + Ammonium  (cytoplasm)
   Genes: HK46_RS18195

5. Lysine 2,3-aminomutase (EC 5.4.3.2)
   L-lysine <=> (3S)-3,6-Diaminohexanoate  (cytoplasm)
   Genes: HK46_RS12715

6. lysine decarboxylase, EC 4.1.1.18
   H+ + L-lysine => 1,5-Diaminopentane + CO2  (cytoplasm)
   Genes: WP_002916576.1 or HK46_RS11645 or HK46_RS19790

7. Cadaverine aminotranferase
   1,5-Diaminopentane + 2-Oxoglutarate => L-glutamate + H2O + H+ + Piperideine  (cytoplasm)

8. 5-aminopentanoate:2-oxoglutarate aminotransferase, EC 2.6.1.48
   5-Aminopentanoate + 2-Oxoglutarate <=> L-glutamate + 5-Oxopentanoate  (cytoplasm)

9. succinyldiaminopimelate transaminase, EC 2.6.1.17
   2-Oxoglutarate + N-Succinyl-LL-2,6-diaminoheptanedioate <=> L-glutamate + N-Succinyl-2-L-amino-6-oxoheptanedioate  (cytoplasm)
   Genes: 1284787.3.2364_8.peg

10. glutarate-semialdehyde:NAD+ oxidoreductase, EC 1.2.1.20
   H2O + NAD+ + 5-Oxopentanoate <=> Glutarate + 2 H+ + NADH  (cytoplasm)

11. glutaryl-CoA synthetase, EC 6.2.1.6
   ATP + CoA + Glutarate => ADP + glutaryl-CoA(5-) + phosphate  (cytoplasm)

12. Piperideine dehydrogenase, EC 1.5.1
   2 H2O + NAD+ + Piperideine => 5-Aminopentanoate + H+ + NADH  (cytoplasm)

13. Lysine racemase
   L-lysine <=> D-lysine  (cytoplasm)
   Genes: HK46_RS24835 or HK46_RS07900

14. D-2,6-Diaminohexanoic acid 5,6-aminomutase
   D-lysine <=> 2,5-Diaminohexanoate  (cytoplasm)
   Genes: WP_002889272.1

15. 4-hydroxy-tetrahydrodipicolinate synthase
   L-Aspartate 4-semialdehyde + Pyruvate <=> 4-hydroxy-tetrahydrodipicolinate + H2O + H+  (cytoplasm)
   Genes: 1284787.3.1790.peg or 1284787.3.248.peg or 1284787.3.649.peg

16. 4-hydroxy-tetrahydrodipicolinate reductase
   4-hydroxy-tetrahydrodipicolinate + H+ + NADH <=> H2O + NAD+ + 2,3,4,5-Tetrahydrodipicolinate  (cytoplasm)
   Genes: 1284787.3.4726.peg

17. tetrahydrodipicolinate succinylase, EC 2.3.1.117
   H2O + Succinyl-CoA + 2,3,4,5-Tetrahydrodipicolinate => CoA + N-Succinyl-2-L-amino-6-oxoheptanedioate  (cytoplasm)
   Genes: 1284787.3.1395.peg

18. N-acetyl-L,L-diaminopimelate deacetylase, EC 3.5.1.47
   H2O + N6-Acetyl-LL-2,6-diaminoheptanedioate <=> LL-2,6-Diaminoheptanedioate + Acetate  (cytoplasm)
   Genes: 1284787.3.3739_17.peg

19. diaminopimelate epimerase, EC 5.1.1.7
   LL-2,6-Diaminoheptanedioate <=> meso-2,6-Diaminoheptanedioate  (cytoplasm)
   Genes: HK46_RS08065 or WP_002883394.1

20. diaminopimelate decarboxylase, EC 4.1.1.20
   meso-2,6-Diaminoheptanedioate + H+ => CO2 + L-lysine  (cytoplasm)
   Genes: 1284787.3.1677_22.peg or 1284787.3.2184_21.peg or 1284787.3.3749_22.peg

21. HMR 6975, EC 2.1.1.43
   S-Adenosyl-L-methionine + Peptidyl-L-lysine => Protein N6-Methyl-L-Lysine + S-Adenosyl-L-homocysteine  (cytoplasm)
   Genes: HK46_RS20615

22. S-Adenosyl-L-Methionine:Cytochrome-C-L-Lysine N6-Methyltransferase, EC 2.1.1.43
   Protein N6-Methyl-L-Lysine + S-Adenosyl-L-methionine => Protein N6,N6-dimethyl-L-lysine + S-Adenosyl-L-homocysteine  (cytoplasm)
   Genes: HK46_RS20615

23. succinyl-diaminopimelate desuccinylase, EC 3.5.1.18
   H2O + N-Succinyl-LL-2,6-diaminoheptanedioate => LL-2,6-Diaminoheptanedioate + Succinate  (cytoplasm)
   Genes: 1284787.3.1783.peg

Subsystem: Lysine metabolism